One subsystem of iCN718 strain model 470.1737, a genome-scale metabolic model of Acinetobacter baumannii strain 470.1737: 5 reactions and 1 gene.

1. Glucose-1-phosphate thymidylyltransferase, EC 2.7.7.24
   DTTP C10H13N2O14P3 + D-Glucose 1-phosphate + H+ -> DTDPglucose + Diphosphate  (cytosol)

2. DTDPglucose 4,6-dehydratase, EC 4.2.1.46
   DTDPglucose -> DTDP-4-dehydro-6-deoxy-D-glucose + H2O  (cytosol)

3. DTDP-4-dehydrorhamnose 3,5-epimerase, EC 5.1.3.13
   DTDP-4-dehydro-6-deoxy-D-glucose -> DTDP-4-dehydro-6-deoxy-L-mannose  (cytosol)

4. DTDP-4-dehydrorhamnose reductase, EC 1.1.1.133
   DTDP-4-dehydro-6-deoxy-L-mannose + H+ + NADPH -> DTDP-L-rhamnose + NADP+  (cytosol)

5. UDPglucose 4-epimerase
   DTDPglucose <-> Dtdp-galactose  (cytosol)
   Genes: ABAYE1562

Subsystem: Nucleotide sugars metabolism